Arginine biosynthesis - Haemophilus influenzae C486
KEGG pathway hic00220
Organism: Haemophilus influenzae C486 (Prokaryotes > Bacteria > other Gammaproteobacteria > Haemophilus)
Derived from the reference map by orthology, which does not show that the pathway is active here.
Class: Metabolism > Amino acid metabolism

Arginine biosynthesis, ornithine => arginine (module M00844, complete in this genome):
1. Carbamoyl phosphate + L-Ornithine => L-Citrulline. Carbamoyl phosphate + L-Ornithine <=> Orthophosphate + L-Citrulline (R01398, EC 2.1.3.3). Catalysed by ornithine carbamoyltransferase: arcB_1 (NTHIC486_00397).
2. L-Citrulline + L-Aspartate => N-(L-Arginino)succinate. ATP + L-Citrulline + L-Aspartate <=> AMP + Diphosphate + N-(L-Arginino)succinate (R01954, EC 6.3.4.5). Catalysed by argininosuccinate synthase: argG (NTHIC486_01066).
3. N-(L-Arginino)succinate => L-Arginine + Fumarate. N-(L-Arginino)succinate <=> Fumarate + L-Arginine (R01086, EC 4.3.2.1). Catalysed by argininosuccinate lyase: argH (NTHIC486_00163).

Further reactions:
- Ammonia => L-Glutamine. ATP + L-Glutamate + Ammonia <=> ADP + Orthophosphate + L-Glutamine (R00253, EC 6.3.1.2). Catalysed by glutamine synthetase: glnA (NTHIC486_00109).
- Ammonia <=> Carbamoyl phosphate. ATP + Ammonia + HCO3- <=> ADP + Carbamoyl phosphate + H2O (R00150, EC 2.7.2.2). Catalysed by carbamate kinase: arcC1 (NTHIC486_00398).
- L-Glutamate <=> Ammonia. L-Glutamate + NADP+ + H2O <=> 2-Oxoglutarate + Ammonia + NADPH + H+ (R00248, EC 1.4.1.4). Catalysed by glutamate dehydrogenase (NADP+): gdhA (NTHIC486_00842).
- Urea => Ammonia + HCO3-. Urea + 2 H2O <=> HCO3- + 2 Ammonia (R13420, EC 3.5.1.5). Catalysed by urease subunit alpha: ureC (NTHIC486_00453); urease subunit beta: ureB (NTHIC486_00452); urease subunit gamma: ureA (NTHIC486_00451).
- 2-Oxoglutarate => L-Glutamate. L-Alanine + 2-Oxoglutarate <=> Pyruvate + L-Glutamate (R00258, EC 2.6.1.2). Catalysed by alanine-synthesizing transaminase: NTHIC486_00703.
- 2-Oxoglutarate => L-Glutamate. L-Aspartate + 2-Oxoglutarate <=> Oxaloacetate + L-Glutamate (R00355, EC 2.6.1.1). Catalysed by aspartate aminotransferase: aspC (NTHIC486_01493).

Modules complete in this genome:
- Arginine biosynthesis, ornithine => arginine (M00844)
